Transport, solvent extrusion in an organism or community that the file does not name
Subsystem of bin_41 (hariszaf/microbetag), a genome-scale metabolic model of an organism or community that the file does not name. It holds 5 reactions and 2 genes.
The model file names no subsystems; reactions are grouped by the subsystem or pathway that their identifiers have in BiGG, VMH, KEGG or MetaCyc, so a group may be only a fragment of its pathway.

reaction | equation | compartment | EC | gene rule | PMID
Chloramphenicol extrusion via ABC system | ATP [cytosol] + Chloramphenicol [cytosol] + H2O [cytosol] -> ADP [cytosol] + Chloramphenicol [extracellular space] + H+ [cytosol] + Phosphate [cytosol] | several | - | bin_41_peg_6876 | -
Indole 3 acetic acid export  periplasm | H+ [periplasm] + Indole 3 acetate [cytosol] -> H+ [cytosol] + Indole 3 acetate [periplasm] | several | - | - | -
Phenylethanol extrusiont via ABC system | ATP [cytosol] + H2O [cytosol] + Phenylethyl alcohol [cytosol] -> ADP [cytosol] + H+ [cytosol] + Phenylethyl alcohol [extracellular space] + Phosphate [cytosol] | several | - | bin_41_peg_6876 | -
Toluene  transport out via proton antiport  cytosolperiplasm | H+ [periplasm] + Toluene [cytosol] -> H+ [cytosol] + Toluene [periplasm] | several | - | bin_41_peg_436 | -
Tetracycline Efflux  MSF | H+ [periplasm] + Tetracycline [cytosol] -> H+ [cytosol] + Tetracycline [periplasm] | several | - | bin_41_peg_436 | -

Genes: bin_41_peg_6876, bin_41_peg_436